Pathway: Aminoacyl-tRNA biosynthesis - Streptococcus equi subsp. zooepidemicus CY
KEGG pathway sequ00970
Organism: Streptococcus equi subsp. zooepidemicus CY (Prokaryotes > Bacteria > Bacilli > Streptococcus)
Projected from a reference pathway through KEGG orthologs, so not all of it need apply to this organism.
Class: Genetic Information Processing > Translation

[Reactions]
* L-Tyrosine => L-Tyrosyl-tRNA(Tyr). ATP + L-Tyrosine + tRNA(Tyr) <=> AMP + Diphosphate + L-Tyrosyl-tRNA(Tyr) (R02918, EC 6.1.1.1). Catalysed by tyrosyl-tRNA synthetase: Q426_08785.
* L-Alanine => L-Alanyl-tRNA. ATP + L-Alanine + tRNA(Ala) <=> AMP + Diphosphate + L-Alanyl-tRNA (R03038, EC 6.1.1.7). Catalysed by alanyl-tRNA synthetase: alaS (Q426_05985).
* L-Arginine => L-Arginyl-tRNA(Arg). ATP + L-Arginine + tRNA(Arg) <=> AMP + Diphosphate + L-Arginyl-tRNA(Arg) (R03646, EC 6.1.1.19). Catalysed by arginyl-tRNA synthetase: Q426_09780.
* L-Asparagine => L-Asparaginyl-tRNA(Asn). ATP + L-Asparagine + tRNA(Asn) <=> AMP + Diphosphate + L-Asparaginyl-tRNA(Asn) (R03648, EC 6.1.1.22). Catalysed by asparaginyl-tRNA synthetase: asnC (Q426_05505).
* L-Asparaginyl-tRNA(Asn) => L-Aspartyl-tRNA(Asn). L-Asparaginyl-tRNA(Asn) + L-Glutamate + Orthophosphate + ADP <=> L-Aspartyl-tRNA(Asn) + L-Glutamine + ATP + H2O (R04212, EC 6.3.5.6). Catalysed by aspartyl-tRNA(Asn)/glutamyl-tRNA(Gln) amidotransferase subunit A: gatA (Q426_07345); aspartyl-tRNA(Asn)/glutamyl-tRNA(Gln) amidotransferase subunit B: Q426_07340; aspartyl-tRNA(Asn)/glutamyl-tRNA(Gln) amidotransferase subunit C: Q426_07350.
* L-Cysteine => L-Cysteinyl-tRNA(Cys). ATP + L-Cysteine + tRNA(Cys) <=> AMP + Diphosphate + L-Cysteinyl-tRNA(Cys) (R03650, EC 6.1.1.16). Catalysed by cysteinyl-tRNA synthetase: Q426_10385.
* L-Glutamate => L-Glutamyl-tRNA(Gln). ATP + L-Glutamate + tRNA(Gln) <=> AMP + Diphosphate + L-Glutamyl-tRNA(Gln) (R03651, EC 6.1.1.24). Catalysed by nondiscriminating glutamyl-tRNA synthetase: Q426_08115.
* Glutaminyl-tRNA => L-Glutamyl-tRNA(Gln). Glutaminyl-tRNA + L-Glutamate + Orthophosphate + ADP <=> L-Glutamyl-tRNA(Gln) + L-Glutamine + ATP + H2O (R03905, EC 6.3.5.7). Catalysed by aspartyl-tRNA(Asn)/glutamyl-tRNA(Gln) amidotransferase subunit A: gatA; aspartyl-tRNA(Asn)/glutamyl-tRNA(Gln) amidotransferase subunit B: Q426_07340; aspartyl-tRNA(Asn)/glutamyl-tRNA(Gln) amidotransferase subunit C: Q426_07350.
* Glycine => Glycyl-tRNA(Gly). ATP + Glycine + tRNA(Gly) <=> AMP + Diphosphate + Glycyl-tRNA(Gly) (R03654, EC 6.1.1.14). Catalysed by glycyl-tRNA synthetase alpha chain: glyQ (Q426_06835); glycyl-tRNA synthetase beta chain: Q426_06830.
* L-Histidine => L-Histidyl-tRNA(His). ATP + L-Histidine + tRNA(His) <=> AMP + Diphosphate + L-Histidyl-tRNA(His) (R03655, EC 6.1.1.21). Catalysed by histidyl-tRNA synthetase: Q426_09750.
* L-Isoleucine => L-Isoleucyl-tRNA(Ile). ATP + L-Isoleucine + tRNA(Ile) <=> AMP + Diphosphate + L-Isoleucyl-tRNA(Ile) (R03656, EC 6.1.1.5). Catalysed by isoleucyl-tRNA synthetase: ileS (Q426_06295).
* L-Leucine => L-Leucyl-tRNA. ATP + L-Leucine + tRNA(Leu) <=> AMP + Diphosphate + L-Leucyl-tRNA (R03657, EC 6.1.1.4). Catalysed by leucyl-tRNA synthetase: Q426_08435.
* L-Methionine => L-Methionyl-tRNA. ATP + L-Methionine + tRNA(Met) <=> AMP + Diphosphate + L-Methionyl-tRNA (R03659, EC 6.1.1.10). Catalysed by methionyl-tRNA synthetase: Q426_06705.
* L-Methionyl-tRNA + 10-Formyltetrahydrofolate <=> Tetrahydrofolate + N-Formylmethionyl-tRNA (R03940, EC 2.1.2.9). Catalysed by methionyl-tRNA formyltransferase: Q426_01050.
* L-Phenylalanine => L-Phenylalanyl-tRNA(Phe). ATP + L-Phenylalanine + tRNA(Phe) <=> AMP + Diphosphate + L-Phenylalanyl-tRNA(Phe) (R03660, EC 6.1.1.20). Catalysed by phenylalanyl-tRNA synthetase alpha chain: pheS (Q426_05145); phenylalanyl-tRNA synthetase beta chain: Q426_05135.
* L-Proline => L-Prolyl-tRNA(Pro). ATP + L-Proline + tRNA(Pro) <=> AMP + Diphosphate + L-Prolyl-tRNA(Pro) (R03661, EC 6.1.1.15). Catalysed by prolyl-tRNA synthetase: Q426_10320.
* L-Serine => L-Seryl-tRNA(Ser). ATP + L-Serine + tRNA(Ser) <=> AMP + Diphosphate + L-Seryl-tRNA(Ser) (R03662, EC 6.1.1.11). Catalysed by seryl-tRNA synthetase: Q426_07210.
* L-Threonine => L-Threonyl-tRNA(Thr). ATP + L-Threonine + tRNA(Thr) <=> AMP + Diphosphate + L-Threonyl-tRNA(Thr) (R03663, EC 6.1.1.3). Catalysed by threonyl-tRNA synthetase: Q426_02090.
* L-Tryptophan => L-Tryptophanyl-tRNA(Trp). ATP + L-Tryptophan + tRNA(Trp) <=> AMP + Diphosphate + L-Tryptophanyl-tRNA(Trp) (R03664, EC 6.1.1.2). Catalysed by tryptophanyl-tRNA synthetase: Q426_09480.
* L-Valine => L-Valyl-tRNA(Val). ATP + L-Valine + tRNA(Val) <=> AMP + Diphosphate + L-Valyl-tRNA(Val) (R03665, EC 6.1.1.9). Catalysed by valyl-tRNA synthetase: Q426_01395.
* L-Aspartate => L-Aspartyl-tRNA(Asp). tRNA(Asp) + L-Aspartate + ATP <=> L-Aspartyl-tRNA(Asp) + Diphosphate + AMP (R05577, EC 6.1.1.12). Catalysed by aspartyl-tRNA synthetase: Q426_09755.
* L-Glutamate => L-Glutamyl-tRNA(Glu). tRNA(Glu) + L-Glutamate + ATP <=> L-Glutamyl-tRNA(Glu) + Diphosphate + AMP (R05578, EC 6.1.1.24). Catalysed by nondiscriminating glutamyl-tRNA synthetase: Q426_08115.
* L-Serine => L-Seryl-tRNA(Sec). ATP + L-Serine + tRNA(Sec) <=> AMP + Diphosphate + L-Seryl-tRNA(Sec) (R08218, EC 6.1.1.11). Catalysed by seryl-tRNA synthetase: Q426_07210.

[Other genes on the map]
* Q426_00360: tRNA-Ala [K14218]
* Q426_10540: tRNA-Ala [K14218]
* Q426_09345: tRNA-Ala [K14218]
* Q426_01130: tRNA-Ala [K14218]
* Q426_08905: tRNA-Ala [K14218]
* Q426_00385: tRNA-Arg [K14219]
* Q426_10565: tRNA-Arg [K14219]
* Q426_09295: tRNA-Arg [K14219]
* Q426_03365: tRNA-Arg [K14219]
* Q426_05375: tRNA-Arg [K14219]
* Q426_09450: tRNA-Arg [K14219]
* Q426_00375: tRNA-Asn [K14220]
* Q426_10555: tRNA-Asn [K14220]
* Q426_01145: tRNA-Asn [K14220]
* Q426_09460: tRNA-Asn [K14220]
* Q426_09325: tRNA-Asp [K14221]
* Q426_08605: tRNA-Cys [K14222]
* Q426_03355: tRNA-Gln [K14223]
* Q426_08840: tRNA-Gln [K14223]
* Q426_08875: tRNA-Glu [K14224]
* Q426_09455: tRNA-Glu [K14224]
* Q426_08885: tRNA-Gly [K14225]
* Q426_09260: tRNA-Gly [K14225]
* Q426_09305: tRNA-Gly [K14225]
* Q426_08845: tRNA-His [K14226]
* Q426_09255: tRNA-Ile [K14227]
* Q426_08880: tRNA-Ile [K14227]
* Q426_00070: tRNA-Leu [K14228]
* Q426_08835: tRNA-Leu [K14228]
* Q426_09300: tRNA-Leu [K14228]
* Q426_09315: tRNA-Leu [K14228]
* Q426_09320: tRNA-Lys [K14229]
* Q426_10160: tRNA-Lys [K14229]
* Q426_09280: tRNA-Met [K14230]
* Q426_09285: tRNA-Met [K14230]
* Q426_08865: tRNA-Met [K14230]
* Q426_09270: tRNA-Met [K14230]
* Q426_08860: tRNA-Phe [K14231]
* Q426_09265: tRNA-Phe [K14231]
* Q426_09290: tRNA-Pro [K14232]
* Q426_09275: tRNA-Ser [K14233]
* Q426_08870: tRNA-Ser [K14233]
* Q426_09250: tRNA-Ser [K14233]
* Q426_07105: tRNA-Ser [K14233]
* Q426_09310: tRNA-Thr [K14234]
* Q426_01370: tRNA-Thr [K14234]
* Q426_08850: tRNA-Trp [K14235]
* Q426_08855: tRNA-Tyr [K14236]
* Q426_03350: tRNA-Tyr [K14236]
* Q426_08890: tRNA-Val [K14237]
* Q426_09330: tRNA-Val [K14237]
